Steroid hormone biosynthesis in Gardnerella vaginalis
Subsystem of 2702.348 (emmamglass/Gardnerella-Interactions), a genome-scale metabolic model of Gardnerella vaginalis. It holds 5 reactions and 3 genes.
The model file names no subsystems; reactions are grouped by the subsystem or pathway that their identifiers have in BiGG, VMH, KEGG or MetaCyc, so a group may be only a fragment of its pathway.
Identifiers like vir:X953_15095 are KEGG genes, often of other species, which seem to stand in for this genome's matching genes.

reaction | equation | compartment | EC | gene rule | PMID
Estrone 3-sulfate sulfohydrolase | Estrone 3-sulfate + H2O -> Estrone + Sulfate + H+ | cytosol | 3.1.6.1, 3.1.6.2 | vir:X953_15095 | -
Cortol:NAD+ oxidoreductase | Cortol + NAD <-> Urocortisol + NADH + H+ | cytosol | 1.1.1.53 | lkf:DNL43_02165 or lbr:LVIS_0166 | -
Cortolone:NAD+ oxidoreductase | Cortolone + NAD <-> Urocortisone + NADH + H+ | cytosol | 1.1.1.53 | lkf:DNL43_02165 or lbr:LVIS_0166 | -
3Alpha,20Alpha,21-Trihydroxy-5Beta-Pregnane-11-One:Nad+ Oxidoreductase | 3alpha,20alpha,21-Trihydroxy-5beta-pregnane-11-one + NAD <-> 5beta-Pregnane-3alpha,21-diol-11,20-dione + NADH + H+ | cytosol | 1.1.1.53 | lkf:DNL43_02165 or lbr:LVIS_0166 | -
Pregnanediol:NAD+ oxidoreductase | Diol + NAD <-> 3alpha-Hydroxy-5beta-pregnane-20-one + NADH + H+ | cytosol | 1.1.1.53 | lkf:DNL43_02165 or lbr:LVIS_0166 | -

Genes: vir:X953_15095, lkf:DNL43_02165, lbr:LVIS_0166